Path2Models BMID000000142348: Purine metabolism
Organism: Bordetella parapertussis (strain Bpp5)
72 reactions and 58 genes.
The model assigns no subsystems; reactions are grouped by the KEGG pathway of their KEGG reaction, so a group may be only a fragment of its pathway. Arrows are two-way because the pipeline did not curate directions.

reaction | equation | compartment | EC | gene rule | PMID
MNXR4545_i: ATP:pyruvate 2-O-phosphotransferase | pyruvate + ATP <-> H(+) + ADP + phosphoenolpyruvate | intracellular | 2.7.1.40 | BN117_1014 or BN117_2931 or BN117_2455 | -
MNXR59149_i: GTP:pyruvate 2-O-phosphotransferase | H(+) + pyruvate + GTP <-> H(+) + GDP(2-) + phosphoenolpyruvate | intracellular | 2.7.1.40 | BN117_1014 or BN117_2931 | -
MNXR55888_i: 2'-Deoxyguanosine 5'-diphosphate:oxidized-thioredoxin 2'-oxidoreductase | thioredoxin + GDP(2-) <-> thioredoxin disulfide + H2O + dGDP | intracellular | 1.17.4.1 | BN117_3977 or BN117_3978 | -
MNXR55214_i: ATP:dGMP phosphotransferase | dGDP + ADP <-> ATP + dGMP(2-) | intracellular | 2.7.4.12, 2.7.4.8 | BN117_2705 | -
MNXR3881_i: 2'-Deoxyguanosine 5'-monophosphate phosphohydrolase | H2O + dGMP(2-) <-> 2'-deoxyguanosine + phosphate | intracellular | 3.1.3.2, 3.1.3.31, 3.1.3.5, 3.1.3.6, 3.6.1.11 | BN117_0428 or BN117_2755 | -
MNXR3905_i: dGTP triphosphohydrolase | H2O + dGTP(3-) <-> H(+) + triphosphate(4-) + 2'-deoxyguanosine | intracellular | 3.1.5.1 | BN117_0073 | -
MNXR1527_i: ATP:deoxyguanosine 5'-phosphotransferase | H(+) + dGMP(2-) + ADP <-> ATP + 2'-deoxyguanosine | intracellular | 2.7.1.113, 2.7.1.74 | BN117_0428 or BN117_2755 | -
MNXR3894_i: 2'-Deoxyguanosine 5'-triphosphate diphosphohydrolase | H2O + dGTP(3-) <-> H(+) + diphosphate(3-) + dGMP(2-) | intracellular | 3.5.4.25, 3.6.1.-, 3.6.1.19, 3.6.1.23, 3.6.1.55, 3.6.1.56 | BN117_2691 | -
MNXR55597_i: 5-phosphoribosylamine:diphosphate phospho-alpha-D-ribosyltransferase (glutamate-amidating) | H2O + L-glutamine zwitterion + 5-phosphoribosyl diphosphate <-> diphosphate(3-) + 5-phosphonato-D-ribosylaminium(1-) + L-glutamate | intracellular | 2.4.2.14 | BN117_2433 | -
MNXR32727_i: Xanthosine-5'-phosphate:L-glutamine amido-ligase (AMP-forming) | H2O + 5'-xanthylate(2-) + ATP + L-glutamine zwitterion <-> 2 H(+) + diphosphate(3-) + GMP(3-) + AMP + L-glutamate | intracellular | 6.3.4.1, 6.3.5.2 | BN117_2205 or BN117_2456 | -
MNXR55855_i: 5'-Phosphoribosylformylglycinamide:L-glutamine amido-ligase (ADP-forming) | H2O + ATP + L-glutamine zwitterion + N(2)-formyl-N(1)-(5-phospho-D-ribosyl)glycinamide(2-) <-> H(+) + 2-(Formamido)-N1-(5-prime-phosphoribosyl)acetamidine + ADP + L-glutamate + phosphate | intracellular | 6.3.5.3 | BN117_2189 | -
MNXR55853_i: 2-(Formamido)-N1-(5-phosphoribosyl)acetamidine cyclo-ligase (ADP-forming) | H(+) + ATP + 2-(Formamido)-N1-(5-prime-phosphoribosyl)acetamidine <-> H(+) + 5-amino-1-(5-phosphonato-D-ribosyl)imidazol-3-ium + ADP + phosphate | intracellular | 6.3.3.1 | BN117_1040 | -
MNXR590_i: 5-amino-1-(5-phospho-D-ribosyl)imidazole:carbon-dioxide ligase (ADP-forming) | 2 H(+) + 5-carboxylatoamino-1-(5-O-phosphonato-D-ribosyl)imidazole(3-) + ADP + phosphate <-> ATP + 5-amino-1-(5-phosphonato-D-ribosyl)imidazol-3-ium + bicarbonate | intracellular | 6.3.4.18 | BN117_3452 | -
MNXR2788_i: Xanthosine-5'-phosphate:ammonia ligase (AMP-forming) | 2 H(+) + diphosphate(3-) + GMP(3-) + AMP <-> NH4(+) + 5'-xanthylate(2-) + ATP | intracellular | 6.3.4.1, 6.3.5.2 | BN117_2205 or BN117_2456 | -
MNXR1403_i: Deoxyadenosine aminohydrolase | H(+) + H2O + 2'-deoxyadenosine <-> NH4(+) + 2'-deoxyinosine | intracellular | 3.5.4.17, 3.5.4.4 | BN117_3614 | -
MNXR466_i: Adenosine aminohydrolase | H(+) + H2O + adenosine <-> NH4(+) + inosine | intracellular | 3.5.4.4 | BN117_3614 | -
MNXR3873_i: Inosine 5'-monophosphate phosphohydrolase | inosine + phosphate <-> IMP(2-) + H2O | intracellular | 3.1.3.1, 3.1.3.31, 3.1.3.5 | BN117_0428 or BN117_2755 | -
MNXR54990_i: IMP:L-aspartate ligase (GDP-forming) | H(+) + IMP(2-) + L-aspartate(1-) + GTP <-> 2 H(+) + GDP(2-) + N(6)-(1,2-dicarboxylatoethyl)-AMP(4-) + phosphate | intracellular | 6.3.4.4 | BN117_2917 | -
MNXR514_i: N6-(1,2-dicarboxyethyl)AMP AMP-lyase (fumarate-forming) | AMP + fumarate(2-) <-> N(6)-(1,2-dicarboxylatoethyl)-AMP(4-) | intracellular | 4.3.2.2 | BN117_1832 | -
MNXR55568_i: ATP:GMP phosphotransferase | H(+) + GMP(3-) + ATP <-> GDP(2-) + ADP | intracellular | 2.7.4.8 | BN117_2705 | -
MNXR59154_i: polyribonucleotide:phosphate guanylyltransferase | A 3'-phosphopolynucleotide + phosphate <-> GDP(2-) + A 3'-phosphopolynucleotide | intracellular | 2.7.7.8 | BN117_3394 | -
MNXR59152_i: polyribonucleotide:phosphate adenylyltransferase | A 3'-phosphopolynucleotide + phosphate <-> A 3'-phosphopolynucleotide + ADP | intracellular | 2.7.7.8 | BN117_3394 | -
MNXR59150_i: ATP:polynucleotide adenylyltransferase | ATP + A 3'-phosphopolynucleotide <-> diphosphate(3-) + A 3'-phosphopolynucleotide | intracellular | 2.7.7.19, 2.7.7.48, 2.7.7.6 | BN117_0014 or BN117_0015 or BN117_0057 or BN117_2706 | -
MNXR59156_i: GTP:RNA guanylyltransferase (DNA-directed) | A 3'-phosphopolynucleotide + GTP <-> diphosphate(3-) + A 3'-phosphopolynucleotide | intracellular | 2.7.7.48, 2.7.7.6 | BN117_0014 or BN117_0015 or BN117_0057 or BN117_2706 | -
MNXR485_i: ATP diphosphate-lyase (cyclizing; 3',5'-cyclic-AMP-forming) | ATP <-> diphosphate(3-) + 3',5'-cyclic AMP(1-) | intracellular | 4.6.1.1 | BN117_0318 | -
MNXR14582_i: Deoxyadenosine 5'-triphosphate:DNA deoxynucleotidyltransferase (DNA-directed) | diphosphate(3-) + DNA <-> dATP + DNA | intracellular | 2.7.7.7 | BN117_1554 or BN117_1571 or BN117_1725 or BN117_2471 or BN117_2992 or BN117_3250 or BN117_3430 or BN117_3883 or BN117_4533 | -
MNXR55765_i: ATP:dADP phosphotransferase | ATP + dADP <-> dATP + ADP | intracellular | 2.7.4.6 | BN117_2931 or BN117_1014 | -
MNXR59224_i: dATP:pyruvate 2-O-phosphotransferase | pyruvate + dATP <-> H(+) + dADP + phosphoenolpyruvate | intracellular | 2.7.1.40 | BN117_1014 or BN117_2931 | -
MNXR55886_i: 2'-Deoxyadenosine 5'-diphosphate:oxidized-thioredoxin 2'-oxidoreductase | thioredoxin + ADP <-> thioredoxin disulfide + H2O + dADP | intracellular | 1.17.4.1 | BN117_3977 or BN117_3978 | -
MNXR55198_i: ATP:dAMP phosphotransferase | dADP + ADP <-> ATP + dAMP | intracellular | 2.7.4.11, 2.7.4.3 | BN117_1885 | -
MNXR3879_i: 2'-Deoxyadenosine 5'-monophosphate phosphohydrolase | H2O + dAMP <-> 2'-deoxyadenosine + phosphate | intracellular | 3.1.3.5 | BN117_0428 or BN117_2755 | -
MNXR1405_i: ATP:deoxyadenosine 5'-phosphotransferase | H(+) + dAMP + ADP <-> ATP + 2'-deoxyadenosine | intracellular | 2.7.1.74, 2.7.1.76 | BN117_0428 or BN117_2755 | -
MNXR59293_i: dGTP:pyruvate 2-O-phosphotransferase | pyruvate + dGTP(3-) <-> H(+) + dGDP + phosphoenolpyruvate | intracellular | 2.7.1.40 | BN117_1014 or BN117_2931 | -
MNXR55762_i: ATP:dGDP phosphotransferase | H(+) + ATP + dGDP <-> dGTP(3-) + ADP | intracellular | 2.7.4.6 | BN117_2931 or BN117_1014 | -
MNXR14583_i: Deoxyguanosine 5'-triphosphate:DNA deoxynucleotidyltransferase (DNA-directed) | diphosphate(3-) + DNA <-> dGTP(3-) + DNA | intracellular | 2.7.7.7 | BN117_1554 or BN117_1571 or BN117_1725 or BN117_2471 or BN117_2992 or BN117_3250 or BN117_3430 or BN117_3883 or BN117_4533 | -
MNXR54984_i: AMP:diphosphate phospho-D-ribosyltransferase | adenine + 5-phosphoribosyl diphosphate <-> diphosphate(3-) + AMP | intracellular | 2.4.2.7, 2.4.2.8 | BN117_4094 | -
MNXR4764_i: ATP:sulfate adenylyltransferase | H(+) + ATP + sulfate <-> diphosphate(3-) + adenosine 5'-phosphosulfate | intracellular | 2.7.7.4 | BN117_1677 or BN117_1678 | -
MNXR3904_i: Inosine 5'-triphosphate pyrophosphohydrolase | H2O + ITP(3-) <-> H(+) + diphosphate(3-) + IMP(2-) | intracellular | 3.6.1.-, 3.6.1.19, 3.6.1.8 | BN117_2691 | -
MNXR3100_i: IMP:NAD+ oxidoreductase | H(+) + NADH(2-) + 5'-xanthylate(2-) <-> IMP(2-) + H2O + NAD(+) | intracellular | 1.1.1.205 | BN117_2204 | -
MNXR3099_i: IMP 1,2-hydrolase (decyclizing) | IMP(2-) + H2O <-> 5-formamido-1-(5-phospho-D-ribosyl)imidazole-4-carboxamide(2-) | intracellular | 2.1.2.3, 3.5.4.10 | BN117_1099 | -
MNXR588_i: 10-Formyltetrahydrofolate:5'-phosphoribosyl-5-amino-4-imidazolecarboxamide formyltransferase | 10-formyltetrahydrofolate(2-) + 5-amino-1-(5-phospho-D-ribosyl)imidazole-4-carboxamide(2-) <-> 5-formamido-1-(5-phospho-D-ribosyl)imidazole-4-carboxamide(2-) + (6S)-5,6,7,8-tetrahydrofolate | intracellular | 2.1.2.3 | BN117_1099 or BN117_2054 or BN117_4101 | -
MNXR589_i: 5-formaminoimidazole-4-carboxamide-1-beta-D-ribofuranosyl 5'-monophosphate synthetase | ATP + 5-amino-1-(5-phospho-D-ribosyl)imidazole-4-carboxamide(2-) + formate <-> 5-formamido-1-(5-phospho-D-ribosyl)imidazole-4-carboxamide(2-) + ADP + phosphate | intracellular | 6.3.4.- | BN117_1099 | -
MNXR2551_i: 10-Formyltetrahydrofolate:5'-phosphoribosylglycinamide formyltransferase | H(+) + N(2)-formyl-N(1)-(5-phospho-D-ribosyl)glycinamide(2-) + (6S)-5,6,7,8-tetrahydrofolate <-> 10-formyltetrahydrofolate(2-) + N(1)-(5-phospho-D-ribosyl)glycinamide(1-) | intracellular | 2.1.2.2 | BN117_2054 or BN117_4101 or BN117_1099 | -
MNXR4421_i: 5-Phospho-D-ribosylamine:glycine ligase (ADP-forming) | H(+) + N(1)-(5-phospho-D-ribosyl)glycinamide(1-) + ADP + phosphate <-> glycine + ATP + 5-phosphonato-D-ribosylaminium(1-) | intracellular | 6.3.4.13 | BN117_1747 | -
MNXR3897_i: GTP diphosphohydrolase (diphosphate-forming) | H2O + GTP <-> H(+) + diphosphate(3-) + GMP(3-) | intracellular | 3.5.4.25, 3.6.1.19, 3.6.1.55, 3.6.1.8, 3.6.1.9 | BN117_2691 | -
MNXR3882_i: Guanosine 5'-monophosphate phosphohydrolase | guanosine + phosphate <-> GMP(3-) + H2O | intracellular | 3.1.3.1, 3.1.3.2, 3.1.3.25, 3.1.3.31, 3.1.3.5, 3.1.3.6, 3.6.1.11 | BN117_0428 or BN117_2755 | -
MNXR55611_i: GMP:diphosphate 5-phospho-alpha-D-ribosyltransferase | guanine + 5-phosphoribosyl diphosphate <-> diphosphate(3-) + GMP(3-) | intracellular | 2.4.2.22, 2.4.2.7, 2.4.2.8 | BN117_4094 | -
MNXR3896_i: XTP pyrophosphohydrolase | H(+) + diphosphate(3-) + 5'-xanthylate(2-) <-> XTP(3-) + H2O | intracellular | 3.6.1.-, 3.6.1.19 | BN117_2691 | -
MNXR55792_i: 2'-Deoxyinosine-5'-triphosphate pyrophosphohydrolase | dITP + H2O <-> H(+) + diphosphate(3-) + dIMP | intracellular | 3.6.1.-, 3.6.1.19 | BN117_2691 | -
MNXR2843_i: GTP diphosphate-lyase (cyclizing; 3',5'-cyclic-GMP-forming) | diphosphate(3-) + 3',5'-cyclic GMP(1-) <-> GTP | intracellular | 4.6.1.1, 4.6.1.2 | BN117_0318 | -
MNXR54985_i: 1-(5'-Phosphoribosyl)-5-amino-4-imidazolecarboxamide:pyrophosphate phosphoribosyltransferase | 5-phosphoribosyl diphosphate + 5-amino-4-imidazolecarboxyamide <-> diphosphate(3-) + 5-amino-1-(5-phospho-D-ribosyl)imidazole-4-carboxamide(2-) | intracellular | 2.4.2.7 | BN117_4094 | -
MNXR515_i: 1-(5'-Phosphoribosyl)-5-amino-4-(N-succinocarboxamide)-imidazole AMP-lyase | (2S)-2-[5-amino-1-(5-O-phosphonato-beta-D-ribosyl)imidazole-4-carboxamido]succinate <-> 5-amino-1-(5-phospho-D-ribosyl)imidazole-4-carboxamide(2-) + fumarate(2-) | intracellular | 4.3.2.2 | BN117_1832 | -
MNXR55757_i: ATP:GDP phosphotransferase | H(+) + GTP + ADP <-> ATP + GDP(2-) | intracellular | 2.7.4.6, 2.7.4.8 | BN117_2931 or BN117_1014 | -
MNXR5297_i: Urea amidohydrolase | 2 H(+) + urea + H2O <-> CO(2) + 2 NH4(+) | intracellular | 3.5.1.5 | BN117_3929 or BN117_3930 or BN117_3932 | -
MNXR5248_i: (S)-ureidoglycolate amidohydrolase (decarboxylating) | 2 H(+) + H2O + (-)-ureidoglycolate <-> CO(2) + 2 NH4(+) + glyoxylate | intracellular | 3.5.3.19 | BN117_0654 | -
MNXR3872_i: Xanthosine 5'-phosphate phosphohydrolase | H2O + 5'-xanthylate(2-) <-> xanthosine + phosphate | intracellular | 3.1.3.5 | BN117_0428 or BN117_2755 | -
MNXR55861_i: ATP:D-ribose-5-phosphate diphosphotransferase | H(+) + AMP + 5-phosphoribosyl diphosphate <-> ATP + D-ribose 5-phosphate | intracellular | 2.7.6.1 | BN117_0847 | -
MNXR55844_i: D-Ribose 1,5-phosphomutase | alpha-D-ribose 1-phosphate(2-) <-> D-ribose 5-phosphate | intracellular | 5.4.2.2, 5.4.2.7 | BN117_0831 | -
MNXR55044_i: AMP phosphoribohydrolase | adenine + D-ribose 5-phosphate <-> AMP + H2O | intracellular | 3.2.2.4 | BN117_2700 | -
MNXR54983_i: ADP-ribose ribophosphohydrolase | H2O + ADP-D-ribose <-> 2 H(+) + AMP + D-ribose 5-phosphate | intracellular | 3.6.1.-, 3.6.1.13, 3.6.1.21, 3.6.1.53 | BN117_3049 | -
MNXR4425_i: 1-(5-Phosphoribosyl)-5-amino-4-carboxyimidazole:L-aspartate ligase (ADP-forming) | H(+) + (2S)-2-[5-amino-1-(5-O-phosphonato-beta-D-ribosyl)imidazole-4-carboxamido]succinate + ADP + phosphate <-> ATP + L-aspartate(1-) + 5-amino-1-(5-phosphonato-D-ribosyl)imidazole-4-carboxylate | intracellular | 6.3.2.6 | BN117_3458 | -
MNXR591_i: 5-carboxyamino-1-(5-phospho-D-ribosyl)imidazole carboxymutase | 5-amino-1-(5-phosphonato-D-ribosyl)imidazole-4-carboxylate <-> 5-carboxylatoamino-1-(5-O-phosphonato-D-ribosyl)imidazole(3-) | intracellular | 5.4.99.18 | BN117_3453 | -
MNXR883_i: ATP:ADP phosphatransferase | ATP + ADP <-> ATP + ADP | intracellular | 2.4.2.12, 2.7.4.6, 3.6.4.10 | BN117_2931 or BN117_1014 | -
MNXR479_i: ATP:AMP phosphotransferase | AMP + ATP <-> 2 ADP | intracellular | 2.7.4.3 | BN117_1885 | -
MNXR486_i: ATP:adenosine 5'-phosphotransferase | H(+) + AMP + ADP <-> adenosine + ATP | intracellular | 2.7.1.20, 2.7.1.74 | BN117_3987 or BN117_0428 or BN117_2755 | -
MNXR3880_i: Adenosine 5'-monophosphate phosphohydrolase | adenosine + phosphate <-> AMP + H2O | intracellular | 3.1.3.1, 3.1.3.2, 3.1.3.31, 3.1.3.5, 3.1.3.6, 3.6.1.11, 3.6.1.5, 3.6.1.9 | BN117_0428 or BN117_2755 or BN117_3987 | -
MNXR55766_i: ATP:IDP phosphotransferase | H(+) + ATP + IDP <-> ITP(3-) + ADP | intracellular | 2.7.4.6 | BN117_2931 | -
MNXR55024_i: Allantoin amidohydrolase | H2O + Allantoin <-> H(+) + allantoate | intracellular | 3.5.2.5 | BN117_3525 | -
MNXR55609_i: guanosine 3'-diphosphate 5'-triphosphate 5'-phosphohydrolase | 2 H(+) + guanosine 3',5'-bis(diphosphate) + phosphate <-> H(+) + guanosine 3'-diphosphate 5'-triphosphate + H2O | intracellular | 3.6.1.11, 3.6.1.40 | BN117_1224 | -
MNXR55610_i: ATP:GTP 3'-diphosphotransferase | H(+) + AMP + guanosine 3'-diphosphate 5'-triphosphate <-> ATP + GTP | intracellular | 2.7.6.5 | BN117_3289 | -
MNXR734_i: P1,P4-bis(5'-adenosyl)-tetraphosphate nucleotidebisphosphohydrolase | 2 H(+) + 2 ADP <-> P(1),P(4)-bis(5'-adenosyl) tetraphosphate(4-) + H2O | intracellular | 3.6.1.41 | BN117_4001 | -
MNXR55758_i: ATP:dIDP phosphotransferase | dIDP + ATP <-> dITP + ADP | intracellular | 2.7.4.6 | BN117_2931 | -

Genes: BN117_1014, BN117_2931, BN117_2455, BN117_0847, BN117_0831, BN117_3977, BN117_3978, BN117_2433, BN117_1747, BN117_2054, BN117_4101, BN117_1099, BN117_1040, BN117_1832, BN117_3458, BN117_3394, BN117_0318, BN117_0014, BN117_0015, BN117_0057, BN117_2706, BN117_1554, BN117_1571, BN117_1725, BN117_2471, BN117_2992, BN117_3250, BN117_3430, BN117_3883, BN117_4533, BN117_1885, BN117_2917, BN117_0428, BN117_2755, BN117_3987, BN117_4094, BN117_3614, BN117_2700, BN117_2204, BN117_2205, BN117_2456, BN117_2705, BN117_3525, BN117_3929, BN117_3930, BN117_3932, BN117_0654, BN117_1224, BN117_3289, BN117_4001, BN117_1677, BN117_1678, BN117_2189, BN117_2691, BN117_0073, BN117_3049, BN117_3452, BN117_3453